De Novo Triacylglycerol Biosynthesis TG(15:0/20:3(8Z,11Z,14Z)/22:2(13Z,16Z)) (SMP0089049, PW090068)

Organism: Rattus norvegicus
Category: Metabolic

Description
A triglyceride (TG, triacylglycerol, TAG, or triacylglyceride) is an ester derived from glycerol and three fatty acids. Triglycerides are the main constituents of body fat in humans and other animals, as well as vegetable fat. They are also present in the blood to enable the bidirectional transference of adipose fat and blood glucose from the liver, and are a major component of human skin oils (Wikipedia). De novo biosynthesis of triglycerides is also known as the phosphatidic acid pathway, and it is mainly associated with the liver and adipose tissue. All membrane-localized enzymes are coloured dark green in the image. First, dihydroxyacetone phosphate (or glycerone phosphate) from glycolysis is used by the cytosolic enzyme glycerol-3-phosphate dehydrogenase [NAD(+)] to synthesize sn-glycerol 3-phosphate. Second, the mitochondrial outer membrane enzyme glycerol-3-phosphate acyltransferase esterifies an acyl-group to the sn-1 position of sn-glycerol 3-phosphate to form 1-acyl-sn-glycerol 3-phosphate (lysophosphatidic acid or LPA). The next three steps are localized to the endoplasmic reticulum membrane. The enzyme 1-acyl-sn-glycerol-3-phosphate acyltransferase converts LPA into phosphatidic acid (1,2-diacyl-sn-glycerol 3-phosphate) by esterifying an acyl-group to the sn-2 position of the glycerol backbone. Next, magnesium-dependent phosphatidate phosphatase catalyzes the conversion of phosphatidic acid into diacylglycerol. Last, the enzyme diacylglycerol O-acyltransferase synthesizes triacylglycerol from diacylglycerol and a fatty acyl-CoA.

Proteins
Glycerol-3-phosphate dehydrogenase [NAD(+)] (Gpd1l, D3ZAP9); Glycerol-3-phosphate acyltransferase 2, mitochondrial (Gpat2, D3ZI76); 1-acylglycerol-3-phosphate O-acyltransferase 1; Lipin 2; Diacylglycerol O-acyltransferase 1 (Dgat1, Q9ERM3)

Metabolites
Coenzyme A; DG(15:0/20:3(8Z,11Z,14Z)/0:0); Dihomo-gamma-Linolenoyl-CoA; Dihydroxyacetone phosphate; Docosadienoyl-CoA; Glycerol 3-phosphate; Hydrogen Ion; LPA(15:0/0:0); NAD; NADH; PA(15:0/20:3(8Z,11Z,14Z)); Pentadecanoyl-CoA; Phosphate; TG(15:0/20:3(8Z,11Z,14Z)/22:2(13Z,16Z)); Water

Reactions and transport
1. NADH + Dihydroxyacetone phosphate + Hydrogen Ion => NAD + Glycerol 3-phosphate; catalysed by Glycerol-3-phosphate dehydrogenase [NAD(+)], cytoplasmic (Gpd1l)
2. Pentadecanoyl-CoA + Glycerol 3-phosphate => Coenzyme A + LPA(15:0/0:0); catalysed by Glycerol-3-phosphate acyltransferase 2, mitochondrial (Gpat2)
3. Transport: LPA(15:0/0:0) [Mitochondrial Outer Membrane] => LPA(15:0/0:0) [Endoplasmic Reticulum Membrane]
4. Dihomo-gamma-Linolenoyl-CoA + LPA(15:0/0:0) => Coenzyme A + PA(15:0/20:3(8Z,11Z,14Z)); catalysed by 1-acylglycerol-3-phosphate O-acyltransferase 1
5. PA(15:0/20:3(8Z,11Z,14Z)) + Water => DG(15:0/20:3(8Z,11Z,14Z)/0:0) + Phosphate; catalysed by Lipin 2
6. DG(15:0/20:3(8Z,11Z,14Z)/0:0) + Docosadienoyl-CoA => Coenzyme A + TG(15:0/20:3(8Z,11Z,14Z)/22:2(13Z,16Z)); catalysed by Diacylglycerol O-acyltransferase (Dgat1)

Linked pathways
Glycolysis via Dihydroxyacetone phosphate